De Novo Triacylglycerol Biosynthesis TG(22:0/15:0/i-20:0) (SMP0102512, PW103552)

Organism: Mus musculus
Category: Metabolic

Reactions and transport
1. NADH + Dihydroxyacetone phosphate + Hydrogen Ion => NAD + Glycerol 3-phosphate; catalyst: Glycerol-3-phosphate dehydrogenase [NAD(+)], cytoplasmic (Gpd1)
2. Docosanoyl-CoA + Glycerol 3-phosphate => Coenzyme A + LPA(22:0/0:0); catalyst: Glycerol-3-phosphate acyltransferase 1, mitochondrial (Gpam)
3. Transport: LPA(22:0/0:0) [Mitochondrial Outer Membrane] => LPA(22:0/0:0) [Endoplasmic Reticulum Membrane]
4. Pentadecanoyl-CoA + LPA(22:0/0:0) => Coenzyme A + PA(22:0/15:0); catalyst: 1-acyl-sn-glycerol-3-phosphate acyltransferase beta (Agpat2)
5. Water + PA(22:0/15:0) => DG(22:0/15:0/0:0) + Phosphate; catalyst: Phosphatidate phosphatase LPIN1 (Lpin1)
6. DG(22:0/15:0/0:0) + Isoeicosanoyl-CoA => Coenzyme A + TG(22:0/15:0/i-20:0); catalyst: Diacylglycerol O-acyltransferase 1 (Dgat1)

Linked pathways
Glycolysis via Dihydroxyacetone phosphate

Proteins
Diacylglycerol O-acyltransferase 1 (Dgat1, Q9Z2A7); Glycerol-3-phosphate acyltransferase 1, mitochondrial (Gpam, Q61586); Phosphatidate phosphatase LPIN1 (Lpin1, Q91ZP3); 1-acyl-sn-glycerol-3-phosphate acyltransferase beta (Agpat2, Q8K3K7); Glycerol-3-phosphate dehydrogenase [NAD(+)], cytoplasmic (Gpd1, P13707)

Metabolites
Coenzyme A; DG(22:0/15:0/0:0); Dihydroxyacetone phosphate; Docosanoyl-CoA; Glycerol 3-phosphate; Hydrogen Ion; Isoeicosanoyl-CoA; LPA(22:0/0:0); NAD; NADH; PA(22:0/15:0); Pentadecanoyl-CoA; Phosphate; TG(22:0/15:0/i-20:0); Water

Summary
A triglyceride (TG, triacylglycerol, TAG, or triacylglyceride) is an ester derived from glycerol and three fatty acids. Triglycerides are the main constituents of body fat in humans and other animals, as well as vegetable fat. They are also present in the blood to enable the bidirectional transference of adipose fat and blood glucose from the liver, and are a major component of human skin oils (Wikipedia). De novo biosynthesis of triglycerides is also known as the phosphatidic acid pathway, and it is mainly associated with the liver and adipose tissue. All membrane-localized enzymes are coloured dark green in the image. First, dihydroxyacetone phosphate (or glycerone phosphate) from glycolysis is used by the cytosolic enzyme glycerol-3-phosphate dehydrogenase [NAD(+)] to synthesize sn-glycerol 3-phosphate. Second, the mitochondrial outer membrane enzyme glycerol-3-phosphate acyltransferase esterifies an acyl-group to the sn-1 position of sn-glycerol 3-phosphate to form 1-acyl-sn-glycerol 3-phosphate (lysophosphatidic acid or LPA). The next three steps are localized to the endoplasmic reticulum membrane. The enzyme 1-acyl-sn-glycerol-3-phosphate acyltransferase converts LPA into phosphatidic acid (1,2-diacyl-sn-glycerol 3-phosphate) by esterifying an acyl-group to the sn-2 position of the glycerol backbone. Next, magnesium-dependent phosphatidate phosphatase catalyzes the conversion of phosphatidic acid into diacylglycerol. Last, the enzyme diacylglycerol O-acyltransferase synthesizes triacylglycerol from diacylglycerol and a fatty acyl-CoA.